# Cardiolipin Biosynthesis CL(16:0/16:0/18:4(6Z,9Z,12Z,15Z)/22:6(4Z,7Z,10Z,13Z,16Z,19Z)) (SMP0301397)

Organism: Mus musculus
Category: Metabolite Pathway / Metabolic

## Description
Cardiolipin (CL) is an important component of the inner mitochondrial membrane where it constitutes about 20% of the total lipid composition. It is essential for the optimal function of numerous enzymes that are involved in mitochondrial energy metabolism (Wikipedia). Cardiolipin biosynthesis occurs mainly in the mitochondria, but there also exists an alternative synthesis route for CDP-diacylglycerol that takes place in the endoplasmic reticulum. This second route may supplement this pathway. All membrane-localized enzymes are coloured dark green in the image. First, dihydroxyacetone phosphate (or glycerone phosphate) from glycolysis is used by the cytosolic enzyme glycerol-3-phosphate dehydrogenase [NAD(+)] to synthesize sn-glycerol 3-phosphate. Second, the mitochondrial outer membrane enzyme glycerol-3-phosphate acyltransferase esterifies an acyl-group to the sn-1 position of sn-glycerol 3-phosphate to form 1-acyl-sn-glycerol 3-phosphate (lysophosphatidic acid or LPA). Third, the enzyme 1-acyl-sn-glycerol-3-phosphate acyltransferase converts LPA into phosphatidic acid (PA or 1,2-diacyl-sn-glycerol 3-phosphate) by esterifying an acyl-group to the sn-2 position of the glycerol backbone. PA is then transferred to the inner mitochondrial membrane to continue cardiolipin synthesis. Fourth, magnesium-dependent phosphatidate cytidylyltransferase catalyzes the conversion of PA into CDP-diacylglycerol. Fifth, CDP-diacylglycerol--glycerol-3-phosphate 3-phosphatidyltransferase synthesizes phosphatidylglycerophosphate (PGP). Sixth, phosphatidylglycerophosphatase and protein-tyrosine phosphatase dephosphorylates PGP to form phosphatidylglycerol (PG). Last, cardiolipin synthase catalyzes the synthesis of cardiolipin by transferring a phosphatidyl group from a second CDP-diacylglycerol to PG. It requires a divalent metal cation cofactor.

## Reactions among these elements
1. Dihydroxyacetone phosphate + NADH => Glycerol 3-phosphate + NAD; catalysed by Glycerol-3-phosphate dehydrogenase [NAD(+)], cytoplasmic (Gpd1)

## Proteins
Glycerol-3-phosphate dehydrogenase [NAD(+)], cytoplasmic (Gpd1, P13707); Glycerol-3-phosphate dehydrogenase [NAD(+)], cytoplasmic (Gpd1, Q5DTS5); 1-Acyl-sn-glycerol-3-phosphate acyltransferase epsilon (Agpat5, Q9D1E8); 1-acyl-sn-glycerol-3-phosphate acyltransferase epsilon (Agpat5, Q8CGN6); Phosphatidate cytidylyltransferase 2 (Cds2, Q99L43); Phosphatidate cytidylyltransferase 2 (Cds2, Q6NSU1); CDP-diacylglycerol--glycerol-3-phosphate 3-phosphatidyltransferase, mitochondrial (Pgs1, Q8BHF7); CDP-diacylglycerol--glycerol-3-phosphate 3-phosphatidyltransferase, mitochondrial (Pgs1, Q8R4R7); Phosphatidylglycerophosphatase and protein-tyrosine phosphatase 1 (Ptpmt1, Q66GT5); Phosphatidylglycerophosphatase and protein-tyrosine phosphatase 1 (Ptpmt1, Q9D622); Glycerol-3-phosphate acyltransferase; Cardiolipin synthase

## Genes in the diagram
Gpam, Crls1

## Metabolites
CDP-DG(14:0/14:0); CDP-DG(16:0/14:0); Coenzyme A; Cytidine monophosphate; Cytidine triphosphate; Dihydroxyacetone phosphate; Glycerol 3-phosphate; Hydrogen Ion; LysoPA(16:0/0:0); NAD; NADH; Oleoyl-CoA; PA(16:0/14:0); PG(16:0/16:0); PGP(16:0/14:0); Phosphate; Pyrophosphate; Tetradecanoyl-CoA ; Water

## References
PMID 3027100, PMID 3755721, PMID 3015943, PMID 1721057, PMID 16682971, PMID 16141072